KBase model GCF_000283655.1: Nicotinate and nicotinamide metabolism
Organism: Azospirillum lipoferum 4B
13 reactions and 18 genes.
The model file names no subsystems; reactions are grouped by the subsystem or pathway that their identifiers have in BiGG, VMH, KEGG or MetaCyc, so a group may be only a fragment of its pathway.

reaction | equation | compartment | EC | gene rule | PMID
Nicotinamide ribonucleotide phosphohydrolase | H2O + Nicotinamide ribonucleotide → Phosphate + N-Ribosylnicotinamide | cytosol | 3.1.3.5 | AZOLI_RS16465 and AZOLI_RS22170 | -
N-Ribosylnicotinamide:orthophosphate ribosyltransferase | Phosphate + N-Ribosylnicotinamide ⇌ H+ + Nicotinamide + Ribose 1-phosphate | cytosol | 2.4.2.1 | AZOLI_RS15970 | -
Nicotinate D-ribonucleoside:orthophosphate ribosyltransferase | Phosphate + Nicotinate D-ribonucleoside ⇌ H+ + Niacin + Ribose 1-phosphate | cytosol | 2.4.2.1 | AZOLI_RS15970 | -
Nicotinate D-ribonucleotide:diphosphate phosphoribosyltransferase | PPi + Nicotinate ribonucleotide ⇌ PRPP + Niacin | cytosol | 2.4.2.11 | AZOLI_RS15955 | -
Nicotinate-nucleotide:pyrophosphate phosphoribosyltransferase (carboxylating) | H+ + PRPP + Quinolinate → CO2 + PPi + Nicotinate ribonucleotide | cytosol | 2.4.2.19 | AZOLI_RS25510 | -
Nicotinate D-ribonucleotide phosphohydrolase | H2O + Nicotinate ribonucleotide → Phosphate + Nicotinate D-ribonucleoside | cytosol | 3.1.3.5 | AZOLI_RS16465 and AZOLI_RS22170 | -
ATP:nicotinamide-nucleotide adenylyltransferase | ATP + Nicotinate ribonucleotide ⇌ PPi + Deamido-NAD | cytosol | 2.7.7.1, 2.7.7.18 | AZOLI_RS10520 | -
Deamido-NAD+:L-glutamine amido-ligase (AMP-forming) | H2O + ATP + L-Glutamine + Deamido-NAD → NAD + PPi + AMP + L-Glutamate + 2 H+ | cytosol | 6.3.5.1 | AZOLI_RS23480 and AZOLI_RS10265 | -
deamido-NAD+:ammonia ligase (AMP-forming) | ATP + NH3 + Deamido-NAD → NAD + PPi + AMP + 2 H+ | cytosol | 6.3.1.5, 6.3.5.1 | AZOLI_RS23480 and AZOLI_RS16195 and AZOLI_RS10265 | -
NADPH:NAD+ oxidoreductase (B-specific) | NAD + NADPH ⇌ NADH + NADP | cytosol | 1.6.1.1, 1.6.1.2, 1.6.1.3 | (AZOLI_RS15165 and AZOLI_RS26950 and AZOLI_RS15170 and AZOLI_RS26955) or (AZOLI_RS26945 and AZOLI_RS15175) | -
ATP:NAD+ 2'-phosphotransferase | ATP + NAD ⇌ NADP + ADP + H+ | cytosol | 2.7.1.23 | AZOLI_RS02480 | -
L-aspartate:oxygen oxidoreductase | O2 + L-Aspartate → H2O2 + H+ + Iminoaspartate | cytosol | 1.4.3.16 | AZOLI_RS25515 | -
glycerone phosphate:iminosuccinate alkyltransferase (cyclizing) | Glycerone-phosphate + Iminoaspartate → 2 H2O + Phosphate + Quinolinate | cytosol | 2.5.1.72 | AZOLI_RS25520 | -

Genes: AZOLI_RS25520, AZOLI_RS16465, AZOLI_RS22170, AZOLI_RS23480, AZOLI_RS10265, AZOLI_RS25510, AZOLI_RS10520, AZOLI_RS15970, AZOLI_RS15165, AZOLI_RS26950, AZOLI_RS15170, AZOLI_RS26955, AZOLI_RS26945, AZOLI_RS15175, AZOLI_RS15955, AZOLI_RS02480, AZOLI_RS25515, AZOLI_RS16195